adenosylcobalamin biosynthesis from adenosylcobinamide-GDP I in an organism or community that the file does not name
Subsystem of HS (PaulineGHG/aucomana), a genome-scale metabolic model of an organism or community that the file does not name. It holds 3 reactions and 4 genes.

1. nicotinate-nucleotide--dimethylbenzimidazole phosphoribosyltransferase (DMBPPRIBOSYLTRANS-RXN)
   β-nicotinate D-ribonucleotide + 5,6-dimethylbenzimidazole -> α-ribazole 5'-phosphate + nicotinate + H+  (cytosol)
   Genes: (EcHS_A2114) or (EcHS_A1242)

2. cobalamin 5'-phosphate synthase (COBALAMIN5PSYN-RXN)
   adenosylcobinamide-GDP + α-ribazole 5'-phosphate -> adenosylcobalamin 5'-phosphate + GMP + H+  (cytosol)
   Genes: EcHS_A2115

3. alpha-ribazole phosphatase (RXN-8770)
   adenosylcobalamin 5'-phosphate + H2O -> adenosylcobalamin + phosphate  (cytosol)
   Genes: EcHS_A0690